Automatically generated from KEGG database (sysbiomics/Limosilactobacillus_reuteri_KUB_AC5-GSMM): Retinol metabolism
Organism: an organism or community that the file does not name
3 reactions and 3 genes.

1. retinol:NAD+ oxidoreductase (R02124), EC 1.1.1.1, 1.1.1.105
   NAD+ + Retinol <=> NADH + H+ + Retinal  (system)
   Genes: LAR_1489 or LAR_1406 or LAR_1444
   Note: Included by getKEGGModelForOrganism (without HMMs)

2. rxn03415 (R05041)
   Bathorhodopsin => Lumirhodopsin  (system)
   Note: Included by getKEGGModelForOrganism (without HMMs). Spontaneous reaction

3. rxn04144 (R06194)
   Lumirhodopsin => Metarhodopsin  (system)
   Note: Included by getKEGGModelForOrganism (without HMMs). Spontaneous reaction